Limonene and pinene degradation in Legionella pneumophila subsp. pneumophila (strain Philadelphia 1 / ATCC 33152 / DSM 7513)
Subsystem of Path2Models BMID000000140877, a genome-scale metabolic model of Legionella pneumophila subsp. pneumophila (strain Philadelphia 1 / ATCC 33152 / DSM 7513). It holds 5 reactions and 4 genes.
The model assigns no subsystems; reactions are grouped by the KEGG pathway of their KEGG reaction, so a group may be only a fragment of its pathway. Arrows are two-way because the pipeline did not curate directions.

1. Aldehyde:NAD+ oxidoreductase, EC 1.2.1.3
   H2O + perillyl aldehyde + NAD(+) <-> 2 H(+) + NADH(2-) + perillate  (intracellular)
   Genes: lpg1351

2. cis-2-Methyl-5-isopropylhexa-2,5-dienal dehydrogenase, EC 1.2.1.-
   H2O + (2Z)-5-isopropyl-2-methylhexa-2,5-dienal + NAD(+) <-> H(+) + H(+) + NADH(2-) + cis-2-Methyl-5-isopropylhexa-2,5-dienoic acid  (intracellular)
   Genes: lpg2251

3. trans-2-Methyl-5-isopropylhexa-2,5-dienoyl-CoA hydro-lyase, EC 4.2.1.17
   3-Hydroxy-2,6-dimethyl-5-methylene-heptanoyl-CoA <-> trans-2-Methyl-5-isopropylhexa-2,5-dienoyl-CoA + H2O  (intracellular)
   Genes: lpg1596

4. cis-2-Methyl-5-isopropylhexa-2,5-dienoyl-CoA hydro-lyase, EC 4.2.1.17
   3-Hydroxy-2,6-dimethyl-5-methylene-heptanoyl-CoA <-> cis-2-Methyl-5-isopropylhexa-2,5-dienoyl-CoA + H2O  (intracellular)
   Genes: lpg1596

5. 2-hydroxy-4-isopropenylcyclohexane-1-carboxyl-CoA hydro-lyase, EC 4.2.1.-
   H2O + Perillyl-CoA <-> 2-Hydroxy-4-isopropenylcyclohexane-1-carboxyl-CoA  (intracellular)
   Genes: lpg0360

Genes: lpg1351, lpg2251, lpg1596, lpg0360